Bacteroides sp. 9_1_42FAA (cgj-tang/MAMBO_MCMC_run): Oxidative Phosphorylation
Organism: Bacteroides sp.
10 reactions and 8 genes.
The model file names no subsystems; reactions are grouped by the subsystem or pathway that their identifiers have in BiGG, VMH, KEGG or MetaCyc, so a group may be only a fragment of its pathway.

reaction | equation | compartment | EC | gene rule | PMID
calcium transport via ABC system | ATP [cytosol] + calcium(2+) [extracellular] + H2O [cytosol] => ADP [cytosol] + calcium(2+) [cytosol] + H+ [cytosol] + phosphate [cytosol] | several | 3.6.3, 3.6.3.8 | - | -
cytochrome oxidase bd (ubiquinol-8: 2 protons) | 2 H+ [cytosol] + 0.5 O2 [cytosol] + Ubiquinol-8 [cytosol] => H2O [cytosol] + 2 H+ [extracellular] + Ubiquinone-8 [cytosol] | several | 1.10.3.14 | (0000000.0.peg.2160 [g204] and 0000000.0.peg.2161 [g205]) or 0000000.0.peg.3423 [g206] | -
hydrogenase (ubiquinone-8: 2 protons) | Hydrogen [cytosol] + 2 H+ [cytosol] + Ubiquinone-8 [cytosol] => 2 H+ [extracellular] + Ubiquinol-8 [cytosol] | several | 1.12.99.6 | 0000000.0.peg.2160 [g204] | -
D-lactate dehydrogenase | (R)-lactate + Ubiquinone-8 => pyruvate + Ubiquinol-8 | cytosol | 1.1.2.4 | 0000000.0.peg.1773 [g262] | -
NADH dehydrogenase (menaquinone-8 & 0 protons) | H+ + Menaquinone 8 + NADH => Menaquinol 8 + NAD+ | cytosol | 1.6.5.3 | 0000000.0.peg.1914 [g497] or 0000000.0.peg.2270 [g498] | -
NADH dehydrogenase (ubiquinone-8 ) | H+ + NADH + Ubiquinone-8 => NAD+ + Ubiquinol-8 | cytosol | 1.6.5.3 | 0000000.0.peg.1914 [g497] or 0000000.0.peg.2270 [g498] | -
NADH dehydrogenase (demethylmenaquinone-8 & 0 protons) | 2-Demethylmenaquinone 8 + H+ + NADH => 2-Demethylmenaquinol 8 + NAD+ | cytosol | 1.6.5.3 | 0000000.0.peg.1914 [g497] or 0000000.0.peg.2270 [g498] | -
succinate dehyrdogenase | FADH2 + Ubiquinone-8 <=> FAD + Ubiquinol-8 | cytosol | 1.3.99.1 | 0000000.0.peg.3421 [g296] and 0000000.0.peg.3422 [g297] | -
fumarate reductase | Fumarate + Ubiquinol-8 => Ubiquinone-8 + Succinate | cytosol | 1.3.99.1 | - | -
succinate dehydrogenase (irreversible) | Ubiquinone-8 + Succinate => Fumarate + Ubiquinol-8 | cytosol | 1.3.5.2 | 0000000.0.peg.3421 [g296] and 0000000.0.peg.3422 [g297] | -